Metabolic pathways - Amborella trichopoda (part 6 of 12)
KEGG pathway atr01100
Organism: Amborella trichopoda (Eukaryotes > Plants > Basal angiosperms > Amborella family)
The steps and any description are KEGG's general ones. This genome's genes are matched to them by orthology.

## Riboflavin biosynthesis, plants and bacteria, GTP => riboflavin/FMN/FAD (module M00125, partly present)
4. 5-Amino-6-(5'-phospho-D-ribitylamino)uracil <=> 5-Amino-6-(1-D-ribitylamino)uracil. 5-Amino-6-(5'-phospho-D-ribitylamino)uracil + H2O <=> 5-Amino-6-(1-D-ribitylamino)uracil + Orthophosphate (R07280, EC 3.1.3.104). Catalysed by FMN hydrolase / 5-amino-6-(5-phospho-D-ribitylamino)uracil phosphatase: FHY1 (18441834); 5-amino-6-(5-phospho-D-ribitylamino)uracil phosphatase: 18422888.
5. New starting compound: D-Ribulose 5-phosphate <=> L-3,4-Dihydroxybutan-2-one 4-phosphate. D-Ribulose 5-phosphate <=> L-3,4-Dihydroxybutan-2-one 4-phosphate + Formate (R07281, EC 4.1.99.12). Catalysed by 3,4-dihydroxy 2-butanone 4-phosphate synthase / GTP cyclohydrolase II: 18423303, RIBA3.
6. 5-Amino-6-(1-D-ribitylamino)uracil + L-3,4-Dihydroxybutan-2-one 4-phosphate <=> 6,7-Dimethyl-8-(D-ribityl)lumazine. Reaction R04457. No gene is listed for this step.
7. 6,7-Dimethyl-8-(D-ribityl)lumazine <=> Riboflavin. 2 6,7-Dimethyl-8-(D-ribityl)lumazine <=> Riboflavin + 5-Amino-6-(1-D-ribitylamino)uracil (R00066, EC 2.5.1.9). Catalysed by riboflavin synthase: 105421807, 18426194.
8. Riboflavin <=> FMN. ATP + Riboflavin <=> ADP + FMN (R00549, EC 2.7.1.26). Catalysed by riboflavin kinase / FMN hydrolase: FMN/FHY (18444131).
9. FMN <=> FAD. ATP + FMN <=> Diphosphate + FAD (R00161, EC 2.7.7.2). Catalysed by FAD synthetase: 18429389.

## Pimeloyl-ACP biosynthesis, BioC-BioH pathway, malonyl-ACP => pimeloyl-ACP (module M00572, partly present)
1. Malonyl-[acyl-carrier protein] <=> Malonyl-[acp] methyl ester. Reaction R09543. No gene is listed for this step.
2. Malonyl-[acp] methyl ester <=> 3-Ketoglutaryl-[acp] methyl ester. Malonyl-[acp] methyl ester + Malonyl-[acyl-carrier protein] <=> 3-Ketoglutaryl-[acp] methyl ester + CO2 + Acyl-carrier protein (R10115, EC 2.3.1.179). Catalysed by 3-oxoacyl-[acyl-carrier-protein] synthase II: 18429734, FAB1, KASI.
3. 3-Ketoglutaryl-[acp] methyl ester <=> 3-Hydroxyglutaryl-[acp] methyl ester. 3-Ketoglutaryl-[acp] methyl ester + NADPH + H+ <=> 3-Hydroxyglutaryl-[acp] methyl ester + NADP+ (R10116, EC 1.1.1.100). Catalysed by 3-oxoacyl-[acyl-carrier protein] reductase: 18421444, 18435010.
4. 3-Hydroxyglutaryl-[acp] methyl ester <=> Enoylglutaryl-[acp] methyl ester. 3-Hydroxyglutaryl-[acp] methyl ester <=> Enoylglutaryl-[acp] methyl ester + H2O (R10117, EC 4.2.1.59). Catalysed by 3-hydroxyacyl-[acyl-carrier-protein] dehydratase: 18421991.
5. Enoylglutaryl-[acp] methyl ester <=> Glutaryl-[acp] methyl ester. Enoylglutaryl-[acp] methyl ester + NADPH + H+ <=> Glutaryl-[acp] methyl ester + NADP+ (R10118, EC 1.3.1.10). Catalysed by enoyl-[acyl-carrier protein] reductase I: MOD1.
6. Glutaryl-[acp] methyl ester <=> 3-Ketopimeloyl-[acp] methyl ester. Glutaryl-[acp] methyl ester + Malonyl-[acyl-carrier protein] <=> 3-Ketopimeloyl-[acp] methyl ester + CO2 + Acyl-carrier protein (R10119, EC 2.3.1.179). Catalysed by 3-oxoacyl-[acyl-carrier-protein] synthase II: 18429734, FAB1, KASI.
7. 3-Ketopimeloyl-[acp] methyl ester <=> 3-Hydroxypimeloyl-[acp] methyl ester. 3-Ketopimeloyl-[acp] methyl ester + NADPH + H+ <=> 3-Hydroxypimeloyl-[acp] methyl ester + NADP+ (R10120, EC 1.1.1.100). Catalysed by 3-oxoacyl-[acyl-carrier protein] reductase: 18421444, 18435010.
8. 3-Hydroxypimeloyl-[acp] methyl ester <=> Enoylpimeloyl-[acp] methyl ester. 3-Hydroxypimeloyl-[acp] methyl ester <=> Enoylpimeloyl-[acp] methyl ester + H2O (R10121, EC 4.2.1.59). Catalysed by 3-hydroxyacyl-[acyl-carrier-protein] dehydratase: 18421991.
9. Enoylpimeloyl-[acp] methyl ester <=> Pimeloyl-[acyl-carrier protein] methyl ester. Enoylpimeloyl-[acp] methyl ester + NADPH + H+ <=> Pimeloyl-[acyl-carrier protein] methyl ester + NADP+ (R10122, EC 1.3.1.10). Catalysed by enoyl-[acyl-carrier protein] reductase I: MOD1.
10. Pimeloyl-[acyl-carrier protein] methyl ester <=> Pimeloyl-[acyl-carrier protein]. Reaction R09725. No gene is listed for this step.

## Heme biosynthesis, bacteria, glutamyl-tRNA => coproporphyrin III => heme (module M00926, partly present)
1. L-Glutamyl-tRNA(Glu) <=> (S)-4-Amino-5-oxopentanoate. Reaction R04109 (18421629, 18426711), as in step 2 of module M00121.
2. (S)-4-Amino-5-oxopentanoate <=> 5-Aminolevulinate. Reaction R02272 (18434459), as in step 3 of module M00121.
3. 5-Aminolevulinate <=> Porphobilinogen. Reaction R00036 (HEMB1), as in step 4 of module M00121.
4. Porphobilinogen <=> Hydroxymethylbilane. Reaction R00084 (HEMC), as in step 5 of module M00121.
5. Hydroxymethylbilane <=> Uroporphyrinogen III. Reaction R03165 (HEMD), as in step 6 of module M00121.
6. Uroporphyrinogen III <=> Coproporphyrinogen III. Reaction R03197 (HEME1, HEME2, 18437336), as in step 7 of module M00121.
7. Coproporphyrinogen III <=> Coproporphyrin III. Coproporphyrinogen III + 3 Oxygen <=> Coproporphyrin III + 3 Hydrogen peroxide (R04178, EC 1.3.3.15). Catalysed by protoporphyrinogen/coproporphyrinogen III oxidase: 18430161, HEMG2.
8. Coproporphyrin III <=> Fe-coproporphyrin III. Fe-coproporphyrin III + 2 H+ <=> Coproporphyrin III + Fe2+ (R11329, EC 4.99.1.9). Catalysed by protoporphyrin/coproporphyrin ferrochelatase: 18423902, 18443751.
9. Fe-coproporphyrin III <=> Heme. Reaction R11522. No gene is listed for this step.

## KDO2-lipid A biosynthesis, Raetz pathway, LpxL-LpxM type (module M00060, partly present)
1. UDP-N-acetyl-alpha-D-glucosamine <=> UDP-3-O-(3-hydroxytetradecanoyl)-N-acetylglucosamine. (3R)-3-Hydroxytetradecanoyl-[acyl-carrier protein] + UDP-N-acetyl-alpha-D-glucosamine <=> Acyl-carrier protein + UDP-3-O-(3-hydroxytetradecanoyl)-N-acetylglucosamine (R04567, EC 2.3.1.129). Catalysed by UDP-N-acetylglucosamine acyltransferase: LPXA (18443541).
2. UDP-3-O-(3-hydroxytetradecanoyl)-N-acetylglucosamine <=> UDP-3-O-(3-hydroxytetradecanoyl)-D-glucosamine. UDP-3-O-(3-hydroxytetradecanoyl)-N-acetylglucosamine + H2O <=> UDP-3-O-(3-hydroxytetradecanoyl)-D-glucosamine + Acetate (R04587, EC 3.5.1.108). Catalysed by UDP-3-O-[3-hydroxymyristoyl] N-acetylglucosamine deacetylase: 18423799.
3. UDP-3-O-(3-hydroxytetradecanoyl)-D-glucosamine <=> UDP-2,3-bis(3-hydroxytetradecanoyl)glucosamine. UDP-3-O-(3-hydroxytetradecanoyl)-D-glucosamine + (3R)-3-Hydroxytetradecanoyl-[acyl-carrier protein] <=> UDP-2,3-bis(3-hydroxytetradecanoyl)glucosamine + Acyl-carrier protein (R04550, EC 2.3.1.191). Catalysed by UDP-3-O-[3-hydroxymyristoyl] glucosamine N-acyltransferase: 18437976.
4. UDP-2,3-bis(3-hydroxytetradecanoyl)glucosamine <=> Lipid X. Reaction R04549. No gene is listed for this step.
5. UDP-2,3-bis(3-hydroxytetradecanoyl)glucosamine + Lipid X <=> Lipid A disaccharide. UDP-2,3-bis(3-hydroxytetradecanoyl)glucosamine + Lipid X <=> UDP + Lipid A disaccharide (R04606, EC 2.4.1.182). Catalysed by lipid-A-disaccharide synthase: 18424908.
6. Lipid A disaccharide <=> 2,3,2'3'-Tetrakis(3-hydroxytetradecanoyl)-D-glucosaminyl-1,6-beta-D-glucosamine 1,4'-bisphosphate. ATP + Lipid A disaccharide <=> ADP + 2,3,2'3'-Tetrakis(3-hydroxytetradecanoyl)-D-glucosaminyl-1,6-beta-D-glucosamine 1,4'-bisphosphate (R04657, EC 2.7.1.130). Catalysed by tetraacyldisaccharide 4'-kinase: LPXK (18445730).
7. 2,3,2'3'-Tetrakis(3-hydroxytetradecanoyl)-D-glucosaminyl-1,6-beta-D-glucosamine 1,4'-bisphosphate <=> 3-Deoxy-D-manno-octulosonyl-lipid IV(A). 2,3,2'3'-Tetrakis(3-hydroxytetradecanoyl)-D-glucosaminyl-1,6-beta-D-glucosamine 1,4'-bisphosphate + CMP-3-deoxy-D-manno-octulosonate <=> 3-Deoxy-D-manno-octulosonyl-lipid IV(A) + CMP (R04658, EC 2.4.99.12). Catalysed by 3-deoxy-D-manno-octulosonic-acid transferase: KDTA (18441468).
8. 3-Deoxy-D-manno-octulosonyl-lipid IV(A) <=> KDO2-lipid IVA. 3-Deoxy-D-manno-octulosonyl-lipid IV(A) + CMP-3-deoxy-D-manno-octulosonate <=> KDO2-lipid IVA + CMP (R05074, EC 2.4.99.13). Catalysed by 3-deoxy-D-manno-octulosonic-acid transferase: KDTA.
9. KDO2-lipid IVA <=> Lauroyl-KDO2-lipid IV(A). Reaction R05146. No gene is listed for this step.
10. Lauroyl-KDO2-lipid IV(A) <=> KDO2-lipid A. Reaction R05075. No gene is listed for this step.

## Siroheme biosynthesis, glutamyl-tRNA => siroheme (module M00846, partly present)
1. L-Glutamyl-tRNA(Glu) <=> (S)-4-Amino-5-oxopentanoate. Reaction R04109 (18421629, 18426711), as in step 2 of module M00121.
2. (S)-4-Amino-5-oxopentanoate <=> 5-Aminolevulinate. Reaction R02272 (18434459), as in step 3 of module M00121.
3. 5-Aminolevulinate <=> Porphobilinogen. Reaction R00036 (HEMB1), as in step 4 of module M00121.
4. Porphobilinogen <=> Hydroxymethylbilane. Reaction R00084 (HEMC), as in step 5 of module M00121.
5. Hydroxymethylbilane <=> Uroporphyrinogen III. Reaction R03165 (HEMD), as in step 6 of module M00121.
6. Uroporphyrinogen III <=> Precorrin 2. 2 S-Adenosyl-L-methionine + Uroporphyrinogen III <=> 2 S-Adenosyl-L-homocysteine + Precorrin 2 (R03194, EC 2.1.1.107). Catalysed by uroporphyrin-III C-methyltransferase: 18446544.
7. Precorrin 2 <=> Sirohydrochlorin. Reaction R03947. No gene is listed for this step.
8. Sirohydrochlorin <=> Siroheme. Siroheme + 2 H+ <=> Fe2+ + Sirohydrochlorin (R02864, EC 4.99.1.4). Catalysed by sirohydrochlorin ferrochelatase: SIRB (18424427).

## Adenine ribonucleotide degradation, AMP => Urate (module M00958, partly present)
1. AMP <=> IMP. AMP + H2O <=> IMP + Ammonia (R00181, EC 3.5.4.6). Catalysed by AMP deaminase: 18429443, FAC1 (18433475).
2. IMP <=> Inosine. IMP + H2O <=> Inosine + Orthophosphate (R01126, EC 3.1.3.5). Catalysed by 5'/3'-nucleotidase: 18443609, 18448783.
3. From the substrate of step 1: AMP <=> Adenosine. AMP + H2O <=> Adenosine + Orthophosphate (R00183, EC 3.1.3.5). Catalysed by 5'/3'-nucleotidase: 18443609, 18448783.
4. Adenosine <=> Inosine. Reaction R01560. No gene is listed for this step.
5. Inosine <=> Hypoxanthine. Reaction R01863. No gene is listed for this step.
6. Hypoxanthine <=> Xanthine. Hypoxanthine + NAD+ + H2O <=> Xanthine + NADH + H+ (R01768, EC 1.17.1.4). Catalysed by xanthine dehydrogenase/oxidase: 18432832, 18439972. Alternatively: Hypoxanthine + Oxygen + H2O <=> Xanthine + Hydrogen peroxide (R01769, EC 1.17.3.2). Catalysed by xanthine dehydrogenase/oxidase: 18432832, 18439972.
7. Xanthine <=> Urate. Xanthine + NAD+ + H2O <=> Urate + NADH + H+ (R02103, EC 1.17.1.4). Catalysed by xanthine dehydrogenase/oxidase: 18432832, 18439972. Alternatively: Xanthine + H2O + Oxygen <=> Urate + Hydrogen peroxide (R02107, EC 1.17.3.2). Catalysed by xanthine dehydrogenase/oxidase: 18432832, 18439972.

## Ubiquinone biosynthesis, eukaryotes, 4-hydroxybenzoate + polyprenyl-PP => ubiquinone (module M00128, partly present)
1. 4-Hydroxybenzoate + all-trans-Polyprenyl diphosphate <=> 4-Hydroxy-3-polyprenylbenzoate. all-trans-Polyprenyl diphosphate + 4-Hydroxybenzoate <=> 4-Hydroxy-3-polyprenylbenzoate + Diphosphate (R05000, EC 2.5.1.39). Catalysed by 4-hydroxybenzoate polyprenyltransferase: PPT1 (18426828).
2. 4-Hydroxy-3-polyprenylbenzoate <=> 3,4-Dihydroxy-5-polyprenylbenzoate. 4-Hydroxy-3-polyprenylbenzoate + 2 Reduced [2Fe-2S] ferredoxin + Oxygen + 2 H+ <=> 3,4-Dihydroxy-5-polyprenylbenzoate + 2 Oxidized [2Fe-2S] ferredoxin + H2O (R08770, EC 1.14.15.45). Catalysed by 4-hydroxy-3-polyprenylbenzoate 5-hydroxylase / 2-methoxy-6-polyprenylphenol 4-hydroxylase: 18444040.
3. 3,4-Dihydroxy-5-polyprenylbenzoate <=> 3-Methoxy-4-hydroxy-5-polyprenylbenzoate. 3,4-Dihydroxy-5-polyprenylbenzoate + S-Adenosyl-L-methionine <=> 3-Methoxy-4-hydroxy-5-polyprenylbenzoate + S-Adenosyl-L-homocysteine (R08771, EC 2.1.1.114). Catalysed by polyprenyldihydroxybenzoate methyltransferase / 3-demethylubiquinol 3-O-methyltransferase: COQ3 (18437492).
4. 3-Methoxy-4-hydroxy-5-polyprenylbenzoate <=> 2-Polyprenyl-6-methoxyphenol. 3-Methoxy-4-hydroxy-5-polyprenylbenzoate <=> 2-Polyprenyl-6-methoxyphenol + CO2 (R08772, EC 4.1.1.130). Catalysed by 4-hydroxy-3-methoxy-5-polyprenylbenzoate decarboxylase: 18431922.
5. 2-Polyprenyl-6-methoxyphenol <=> 2-Methoxy-6-all-trans-polyprenyl-1,4-benzoquinol. 2-Polyprenyl-6-methoxyphenol + 2 Reduced [2Fe-2S] ferredoxin + Oxygen + 2 H+ <=> 2-Methoxy-6-all-trans-polyprenyl-1,4-benzoquinol + 2 Oxidized [2Fe-2S] ferredoxin + H2O (R13426, EC 1.14.15.46). Catalysed by 4-hydroxy-3-polyprenylbenzoate 5-hydroxylase / 2-methoxy-6-polyprenylphenol 4-hydroxylase: 18444040.
6. 2-Methoxy-6-all-trans-polyprenyl-1,4-benzoquinol <=> 5-Methoxy-2-methyl-3-(all-trans-polyprenyl)benzene-1,4-diol. S-Adenosyl-L-methionine + 2-Methoxy-6-all-trans-polyprenyl-1,4-benzoquinol <=> S-Adenosyl-L-homocysteine + 5-Methoxy-2-methyl-3-(all-trans-polyprenyl)benzene-1,4-diol (R09737, EC 2.1.1.201). Catalysed by 2-methoxy-6-polyprenyl-1,4-benzoquinol methylase: 18435168.
7. 5-Methoxy-2-methyl-3-(all-trans-polyprenyl)benzene-1,4-diol => 2-Polyprenyl-3-methyl-6-methoxy-1,4-benzoquinone. Reaction R13456. No gene is listed for this step.
8. 2-Polyprenyl-3-methyl-6-methoxy-1,4-benzoquinone <=> 2-Polyprenyl-3-methyl-5-hydroxy-6-methoxy-1,4-benzoquinone. Reaction R13408. No gene is listed for this step.
9. 2-Polyprenyl-3-methyl-5-hydroxy-6-methoxy-1,4-benzoquinone <=> Ubiquinone. 2-Polyprenyl-3-methyl-5-hydroxy-6-methoxy-1,4-benzoquinone + S-Adenosyl-L-methionine <=> Ubiquinone + S-Adenosyl-L-homocysteine (R08781, EC 2.1.1.64). Catalysed by polyprenyldihydroxybenzoate methyltransferase / 3-demethylubiquinol 3-O-methyltransferase: COQ3.

## Castasterone biosynthesis, plants, campesterol => castasterone (module M00371, partly present)
1. Campesterol <=> 22alpha-Hydroxy-campesterol. Campesterol + Oxygen + [Reduced NADPH---hemoprotein reductase] <=> 22alpha-Hydroxy-campesterol + [Oxidized NADPH---hemoprotein reductase] + H2O (R07445, EC 1.14.14.178). Catalysed by steroid 22S-hydroxylase: DWF4 (18445832); steroid 22S-hydroxylase: CYP724A1 (18447481), 18448244.
2. 22alpha-Hydroxy-campesterol <=> (22S)-22-Hydroxycampest-4-en-3-one. 22alpha-Hydroxy-campesterol + [Reduced NADPH---hemoprotein reductase] + Oxygen <=> (22S)-22-Hydroxycampest-4-en-3-one + [Oxidized NADPH---hemoprotein reductase] + 2 H2O (R07446, EC 1.14.19.79). Catalysed by 3beta,22alpha-dihydroxysteroid 3-dehydrogenase: CPD (18437942).
3. (22S)-22-Hydroxycampest-4-en-3-one <=> 22alpha-Hydroxy-5alpha-campestan-3-one. (22S)-22-Hydroxycampest-4-en-3-one + NADPH + H+ <=> 22alpha-Hydroxy-5alpha-campestan-3-one + NADP+ (R07447, EC 1.3.1.22). Catalysed by steroid 5-alpha-reductase: DET2 (18437821).
4. 22alpha-Hydroxy-5alpha-campestan-3-one <=> 3-Dehydro-6-deoxoteasterone. 22alpha-Hydroxy-5alpha-campestan-3-one + [Reduced NADPH---hemoprotein reductase] + Oxygen <=> 3-Dehydro-6-deoxoteasterone + [Oxidized NADPH---hemoprotein reductase] + H2O (R07791, EC 1.14.14.147). Catalysed by 3-epi-6-deoxocathasterone 23-monooxygenase: 18429333, 18448141.
5. 3-Dehydro-6-deoxoteasterone <=> 6-Deoxotyphasterol. Reaction R07473. No gene is listed for this step.
6. 6-Deoxotyphasterol <=> 6-Deoxocastasterone. Reaction R07474. No gene is listed for this step.
7. 6-Deoxocastasterone <=> 6alpha-Hydroxycastasterone. 6-Deoxocastasterone + Oxygen + [Reduced NADPH---hemoprotein reductase] <=> 6alpha-Hydroxycastasterone + H2O + [Oxidized NADPH---hemoprotein reductase] (R07450, EC 1.14.14.179). Catalysed by brassinosteroid 6-oxygenase: 18446218, 18446219.
8. 6alpha-Hydroxycastasterone <=> Castasterone. 6alpha-Hydroxycastasterone + Oxygen + [Reduced NADPH---hemoprotein reductase] <=> Castasterone + 2 H2O + [Oxidized NADPH---hemoprotein reductase] (R07451, EC 1.14.14.179). Catalysed by brassinosteroid 6-oxygenase: 18446218, 18446219.

## Malonate semialdehyde pathway, propanoyl-CoA => acetyl-CoA (module M00013, partly present)
1. Propanoyl-CoA <=> Propenoyl-CoA. Propanoyl-CoA + Oxygen <=> Propenoyl-CoA + Hydrogen peroxide (R12356, EC 1.3.3.6). Catalysed by acyl-CoA oxidase: ACX2, 18428210, ACX4, 18442263.
2. Propenoyl-CoA <=> 3-Hydroxypropionyl-CoA. 3-Hydroxypropionyl-CoA <=> Propenoyl-CoA + H2O (R03045, EC 4.2.1.17). Catalysed by enoyl-CoA hydratase: ECHIA.
3. 3-Hydroxypropionyl-CoA <=> 3-Hydroxypropanoate. 3-Hydroxypropanoate + CoA <=> 3-Hydroxypropionyl-CoA + H2O (R03158, EC 3.1.2.4). Catalysed by 3-hydroxyisobutyryl-CoA hydrolase: 18426763, 18432622, 18434236, 18437440, 18437448.
4. 3-Hydroxypropanoate <=> 3-Oxopropanoate. 3-Hydroxypropanoate + NAD+ <=> 3-Oxopropanoate + NADH + H+ (R01608, EC 1.1.1.59). Catalysed by 3-hydroxyisobutyrate/3-hydroxypropionate dehydrogenase: 18427315.
5. 3-Oxopropanoate <=> Acetyl-CoA. 3-Oxopropanoate + CoA + NAD+ <=> Acetyl-CoA + CO2 + NADH + H+ (R00705, EC 1.2.1.18, 1.2.1.27). Catalysed by malonate-semialdehyde dehydrogenase (acetylating) / methylmalonate-semialdehyde dehydrogenase: ALDH6B2 (18442605). Alternatively: 3-Oxopropanoate + CoA + NADP+ <=> Acetyl-CoA + CO2 + NADPH + H+ (R00706, EC 1.2.1.18). Catalysed by malonate-semialdehyde dehydrogenase (acetylating) / methylmalonate-semialdehyde dehydrogenase: ALDH6B2.

## Purine degradation, xanthine => urea (module M00546, partly present)
1. Xanthine <=> Urate. Reaction R02103 (18432832, 18439972), as in step 7 of module M00958. Alternatively: Reaction R02107 (18432832, 18439972), as in step 7 of module M00958.
2. Urate <=> 5-Hydroxyisourate. Urate + Oxygen + H2O <=> 5-Hydroxyisourate + Hydrogen peroxide (R02106, EC 1.7.3.3). Catalysed by urate oxidase: 18444423.
3. 5-Hydroxyisourate <=> 5-Hydroxy-2-oxo-4-ureido-2,5-dihydro-1H-imidazole-5-carboxylate. 5-Hydroxyisourate + H2O <=> 5-Hydroxy-2-oxo-4-ureido-2,5-dihydro-1H-imidazole-5-carboxylate (R06601, EC 3.5.2.17). Catalysed by 5-hydroxyisourate hydrolase / 2-oxo-4-hydroxy-4-carboxy-5-ureidoimidazoline decarboxylase: 18437449.
4. 5-Hydroxy-2-oxo-4-ureido-2,5-dihydro-1H-imidazole-5-carboxylate <=> (S)-Allantoin. 5-Hydroxy-2-oxo-4-ureido-2,5-dihydro-1H-imidazole-5-carboxylate <=> (S)-Allantoin + CO2 (R06604, EC 4.1.1.97). Catalysed by 5-hydroxyisourate hydrolase / 2-oxo-4-hydroxy-4-carboxy-5-ureidoimidazoline decarboxylase: 18437449.
5. (S)-Allantoin <=> Allantoate. (S)-Allantoin + H2O <=> Allantoate (R02425, EC 3.5.2.5). Catalysed by allantoinase: ALN (18423138).
6. Allantoate <=> Urea. Reaction R02422. No gene is listed for this step.

## Ornithine-ammonia cycle (module M00978, partly present)
1. Ammonia <=> L-Glutamine. ATP + L-Glutamate + Ammonia <=> ADP + Orthophosphate + L-Glutamine (R00253, EC 6.3.1.2). Catalysed by glutamine synthetase: 18423778, 18423781, 18433902, 18440614.
2. L-Glutamine <=> Carbamoyl phosphate. 2 ATP + L-Glutamine + HCO3- + H2O <=> 2 ADP + Orthophosphate + L-Glutamate + Carbamoyl phosphate (R00575, EC 6.3.5.5). Catalysed by carbamoyl-phosphate synthase large subunit: CARB (18438160); carbamoyl-phosphate synthase small subunit: CARA (18444208).
3. Carbamoyl phosphate <=> L-Citrulline. Reaction R01398 (OTC), as in step 1 of module M00844.
4. L-Citrulline <=> N-(L-Arginino)succinate. Reaction R01954 (18427602), as in step 2 of module M00844.
5. N-(L-Arginino)succinate <=> L-Arginine. Reaction R01086 (18442655), as in step 3 of module M00844.
6. L-Arginine <=> CO2 + Ammonia. Reaction R13308. No gene is listed for this step.

## Ascorbate biosynthesis, animals, glucose-1P => ascorbate (module M00129, partly present)
1. D-Glucose 1-phosphate <=> UDP-glucose. Reaction R00289 (18445623, USP, UGP3), as in step 1 of module M00854.
2. UDP-glucose <=> UDP-glucuronate. Reaction R00286 (UGD3), as in step 1 of module M00997.
3. UDP-glucuronate <=> beta-D-Glucuronoside. Reaction R01383. No gene is listed for this step.
4. beta-D-Glucuronoside <=> D-Glucuronate. Reaction R01478. No gene is listed for this step.
5. D-Glucuronate <=> L-Gulonate. L-Gulonate + NADP+ <=> D-Glucuronate + NADPH + H+ (R01481, EC 1.1.1.2). Catalysed by alcohol dehydrogenase (NADP+): 18423497, 18436290, 18437703.
6. L-Gulonate <=> L-Gulono-1,4-lactone. Reaction R02933. No gene is listed for this step.
7. L-Gulono-1,4-lactone => Ascorbate. L-Gulono-1,4-lactone + Oxygen <=> L-xylo-Hexulonolactone + Hydrogen peroxide (R03184, EC 1.1.3.8). Catalysed by L-gulonolactone oxidase: GULLO3 (18426700), 18430107, 18436500. Then: Ascorbate <=> L-xylo-Hexulonolactone (R00647). Non-enzymatic. Alternatively: L-Gulono-1,4-lactone + Oxygen <=> Ascorbate + Hydrogen peroxide (R10053, EC 1.1.3.8). Catalysed by L-gulonolactone oxidase: GULLO3, 18430107, 18436500.

## Pantothenate biosynthesis, valine/L-aspartate => pantothenate (module M00119, partly present)
1. L-Valine <=> 3-Methyl-2-oxobutanoic acid. Reaction R01214 (105421530, 105421531, 18424263, 18445575, 18445578), as in step 5 of module M00019.
2. 3-Methyl-2-oxobutanoic acid <=> 2-Dehydropantoate. 5,10-Methylenetetrahydrofolate + 3-Methyl-2-oxobutanoic acid + H2O <=> Tetrahydrofolate + 2-Dehydropantoate (R01226, EC 2.1.2.11). Catalysed by 3-methyl-2-oxobutanoate hydroxymethyltransferase: 18447604, 18447606.
3. 2-Dehydropantoate <=> (R)-Pantoate. Reaction R02472. No gene is listed for this step.
4. New starting compound: L-Aspartate <=> beta-Alanine. L-Aspartate <=> beta-Alanine + CO2 (R00489, EC 4.1.1.15). Catalysed by glutamate decarboxylase: 18439280, 18439282, 18439292.
5. (R)-Pantoate + beta-Alanine <=> Pantothenate. ATP + (R)-Pantoate + beta-Alanine <=> AMP + Diphosphate + Pantothenate (R02473, EC 6.3.2.1). Catalysed by pantoate--beta-alanine ligase: PANC (18447246).

## beta-Oxidation, peroxisome, VLCFA (module M00861, partly present)
1. (6Z,9Z,12Z,15Z,18Z,21Z)-Tetracosahexaenoyl-CoA => (2E,6Z,9Z,12Z,15Z,18Z,21Z)-Tetracosaheptaenoyl-CoA. (6Z,9Z,12Z,15Z,18Z,21Z)-Tetracosahexaenoyl-CoA + Oxygen <=> (2E,6Z,9Z,12Z,15Z,18Z,21Z)-Tetracosaheptaenoyl-CoA + Hydrogen peroxide (R07934, EC 1.3.3.6). Catalysed by acyl-CoA oxidase: ACX2, 18428210, ACX4, 18442263.
2. (2E,6Z,9Z,12Z,15Z,18Z,21Z)-Tetracosaheptaenoyl-CoA => (3R,6Z,9Z,12Z,15Z,18Z,21Z)-3-Hydroxytetracosahexaenoyl-CoA. Reaction R07935. No gene is listed for this step.
3. (3R,6Z,9Z,12Z,15Z,18Z,21Z)-3-Hydroxytetracosahexaenoyl-CoA => (6Z,9Z,12Z,15Z,18Z,21Z)-3-Oxotetracosahexaenoyl-CoA. Reaction R07936. No gene is listed for this step.
4. (6Z,9Z,12Z,15Z,18Z,21Z)-3-Oxotetracosahexaenoyl-CoA => (4Z,7Z,10Z,13Z,16Z,19Z)-Docosahexaenoyl-CoA. (4Z,7Z,10Z,13Z,16Z,19Z)-Docosahexaenoyl-CoA + Acetyl-CoA <=> CoA + (6Z,9Z,12Z,15Z,18Z,21Z)-3-Oxotetracosahexaenoyl-CoA (R07937, EC 2.3.1.16). Catalysed by acetyl-CoA acyltransferase 1: 18444168.
5. New starting compound: (6Z,9Z,12Z,15Z,18Z)-Tetracosapentaenoyl-CoA => (2E,6Z,9Z,12Z,15Z,18Z)-Tetracosahexaenoyl-CoA. (6Z,9Z,12Z,15Z,18Z)-Tetracosapentaenoyl-CoA + Oxygen <=> (2E,6Z,9Z,12Z,15Z,18Z)-Tetracosahexaenoyl-CoA + Hydrogen peroxide (R07950, EC 1.3.3.6). Catalysed by acyl-CoA oxidase: ACX2, 18428210, ACX4, 18442263.
6. (2E,6Z,9Z,12Z,15Z,18Z)-Tetracosahexaenoyl-CoA => (3R,6Z,9Z,12Z,15Z,18Z)-3-Hydroxytetracosapentaenoyl-CoA. Reaction R07951. No gene is listed for this step.
7. (3R,6Z,9Z,12Z,15Z,18Z)-3-Hydroxytetracosapentaenoyl-CoA => (6Z,9Z,12Z,15Z,18Z)-3-Oxotetracosapentaenoyl-CoA. Reaction R07952. No gene is listed for this step.
8. (6Z,9Z,12Z,15Z,18Z)-3-Oxotetracosapentaenoyl-CoA => (4Z,7Z,10Z,13Z,16Z)-Docosapentaenoyl-CoA. (4Z,7Z,10Z,13Z,16Z)-Docosapentaenoyl-CoA + Acetyl-CoA <=> CoA + (6Z,9Z,12Z,15Z,18Z)-3-Oxotetracosapentaenoyl-CoA (R07953, EC 2.3.1.16). Catalysed by acetyl-CoA acyltransferase 1: 18444168.

## Mugineic acid biosynthesis, methionine => 3-epihydroxymugineic acid (module M00953, partly present)
1. L-Methionine <=> S-Adenosyl-L-methionine. Reaction R00177 (SAM-2, 18445115), as in step 1 of module M00034.
2. S-Adenosyl-L-methionine <=> Nicotianamine. 3 S-Adenosyl-L-methionine <=> 3 5'-Methylthioadenosine + Nicotianamine (R00075, EC 2.5.1.43). Catalysed by nicotianamine synthase: 18430237, 18434693.
3. Nicotianamine <=> 3''-Deamino-3''-oxonicotianamine. Reaction R07277. No gene is listed for this step.
4. 3''-Deamino-3''-oxonicotianamine <=> 2'-Deoxymugineic acid. 2'-Deoxymugineic acid + NAD+ <=> 3''-Deamino-3''-oxonicotianamine + NADH + H+ (R07141, EC 1.1.1.285). Catalysed by 3''-deamino-3''-oxonicotianamine reductase: 18439245, 18439246, 18439365. Alternatively: 2'-Deoxymugineic acid + NADP+ <=> 3''-Deamino-3''-oxonicotianamine + NADPH + H+ (R07142, EC 1.1.1.285). Catalysed by 3''-deamino-3''-oxonicotianamine reductase: 18439245, 18439246, 18439365.
5. 2'-Deoxymugineic acid <=> Mugineic acid. Reaction R07185. No gene is listed for this step.
6. Mugineic acid <=> 3-Epihydroxymugineic acid. Reaction R07186. No gene is listed for this step.
7. From the product of step 4: 2'-Deoxymugineic acid <=> 3-Epihydroxy-2'-deoxymugineic acid. Reaction R07187. No gene is listed for this step.
8. 3-Epihydroxy-2'-deoxymugineic acid <=> 3-Epihydroxymugineic acid. Reaction R12826. No gene is listed for this step.

## Pantothenate biosynthesis, 2-oxoisovalerate/spermine => pantothenate (module M00913, partly present)
1. 3-Methyl-2-oxobutanoic acid <=> 2-Dehydropantoate. Reaction R01226 (18447604, 18447606), as in step 2 of module M00119.
2. 2-Dehydropantoate <=> (R)-Pantoate. Reaction R02472. No gene is listed for this step.
3. New starting compound: Spermine <=> 3-Aminopropanal. Spermine + Oxygen + H2O <=> Spermidine + 3-Aminopropanal + Hydrogen peroxide (R09076, EC 1.5.3.16, 1.5.3.17). Catalysed by spermine oxidase: PAO5 (18448170); polyamine oxidase: 18434810, PAO1 (18440865), 18446729; polyamine oxidase: 18427217, 18437742.
4. 3-Aminopropanal <=> beta-Alanine. 3-Aminopropanal + NAD+ + H2O <=> beta-Alanine + NADH + H+ (R00904, EC 1.2.1.3). Catalysed by aldehyde dehydrogenase (NAD+): ALDH3F1 (18424504), 18434098, ALDH3H1 (18436921); aldehyde dehydrogenase family 7 member A1: ALDH7B4.
5. (R)-Pantoate + beta-Alanine <=> Pantothenate. Reaction R02473 (PANC), as in step 5 of module M00119.

## Phenylalanine biosynthesis, chorismate => phenylpyruvate => phenylalanine (module M00024, partly present)
1. Chorismate <=> Prephenate. Reaction R01715 (CM3, 18447063), as in step 1 of module M00910.
2. Prephenate <=> Phenylpyruvate. Prephenate <=> Phenylpyruvate + H2O + CO2 (R01373, EC 4.2.1.51, 4.2.1.91). Catalysed by arogenate/prephenate dehydratase: 18431352, 18433085, 18441429, ADT1.
3. Phenylpyruvate <=> L-Phenylalanine. L-Phenylalanine + 2-Oxoglutarate <=> Phenylpyruvate + L-Glutamate (R00694, EC 2.6.1.1, 2.6.1.5, 2.6.1.9). Catalysed by aspartate aminotransferase, chloroplastic: ASP5; tyrosine aminotransferase: 18425344; histidinol-phosphate aminotransferase: 18441054; aspartate aminotransferase, cytoplasmic: 18426621; aspartate aminotransferase, mitochondrial: ASP1; bifunctional aspartate aminotransferase and glutamate/aspartate-prephenate aminotransferase: AAT.

## Methionine degradation (module M00035, partly present)
1. L-Methionine <=> S-Adenosyl-L-methionine. Reaction R00177 (SAM-2, 18445115), as in step 1 of module M00034.
2. S-Adenosyl-L-methionine <=> S-Adenosyl-L-homocysteine. S-Adenosyl-L-methionine + DNA cytosine <=> S-Adenosyl-L-homocysteine + 5-Methylcytosine in DNA (R04858, EC 2.1.1.37). Catalysed by DNA (cytosine-5)-methyltransferase 1: 18425397, 18436927, 18439354, 18443907; DNA (cytosine-5)-methyltransferase 3: 18445318.
3. S-Adenosyl-L-homocysteine <=> L-Homocysteine. S-Adenosyl-L-homocysteine + H2O <=> Adenosine + L-Homocysteine (R00192, EC 3.13.2.1). Catalysed by adenosylhomocysteinase: HOG1 (18438268).
4. L-Serine + L-Homocysteine <=> L-Cystathionine. Reaction R01290. No gene is listed for this step.

## Inositol phosphate metabolism, PI=> PIP2 => Ins(1,4,5)P3 => Ins(1,3,4,5)P4 (module M00130, partly present)
1. 1-Phosphatidyl-D-myo-inositol <=> 1-Phosphatidyl-1D-myo-inositol 4-phosphate. ATP + 1-Phosphatidyl-D-myo-inositol <=> ADP + 1-Phosphatidyl-1D-myo-inositol 4-phosphate (R03361, EC 2.7.1.67). Catalysed by phosphatidylinositol 4-kinase A: 18448187; phosphatidylinositol 4-kinase B: 18433351.
2. 1-Phosphatidyl-1D-myo-inositol 4-phosphate <=> 1-Phosphatidyl-D-myo-inositol 4,5-bisphosphate. ATP + 1-Phosphatidyl-1D-myo-inositol 4-phosphate <=> ADP + 1-Phosphatidyl-D-myo-inositol 4,5-bisphosphate (R03469, EC 2.7.1.68). Catalysed by 1-phosphatidylinositol-4-phosphate 5-kinase: PIP5K9 (18425434), 18425595, 18429019, 18437515.
3. 1-Phosphatidyl-D-myo-inositol 4,5-bisphosphate <=> D-myo-Inositol 1,4,5-trisphosphate. 1-Phosphatidyl-D-myo-inositol 4,5-bisphosphate + H2O <=> D-myo-Inositol 1,4,5-trisphosphate + 1,2-Diacyl-sn-glycerol (R03435, EC 3.1.4.11). Catalysed by phosphatidylinositol phospholipase C, delta: 18433394, 18433395.
4. D-myo-Inositol 1,4,5-trisphosphate <=> 1D-myo-Inositol 1,3,4,5-tetrakisphosphate. Reaction R03433. No gene is listed for this step.

## CMP-KDO biosynthesis, ribulose-5P => CMP-KDO (module M00063, partly present)
1. D-Ribulose 5-phosphate <=> D-Arabinose 5-phosphate. D-Arabinose 5-phosphate <=> D-Ribulose 5-phosphate (R01530, EC 5.3.1.13). Catalysed by arabinose-5-phosphate isomerase: SETH3 (18447134).
2. D-Arabinose 5-phosphate <=> 3-Deoxy-D-manno-octulosonate 8-phosphate. 3-Deoxy-D-manno-octulosonate 8-phosphate + Orthophosphate <=> Phosphoenolpyruvate + D-Arabinose 5-phosphate + H2O (R03254, EC 2.5.1.55). Catalysed by 2-dehydro-3-deoxyphosphooctonate aldolase (KDO 8-P synthase): 18438081, 18448579.
3. 3-Deoxy-D-manno-octulosonate 8-phosphate <=> 3-Deoxy-D-manno-octulosonate. Reaction R03350. No gene is listed for this step.
4. 3-Deoxy-D-manno-octulosonate <=> CMP-3-deoxy-D-manno-octulosonate. CTP + 3-Deoxy-D-manno-octulosonate <=> Diphosphate + CMP-3-deoxy-D-manno-octulosonate (R03351, EC 2.7.7.38). Catalysed by 3-deoxy-manno-octulosonate cytidylyltransferase (CMP-KDO synthetase): CKS (18439743).

## Isoleucine biosynthesis, pyruvate => 2-oxobutanoate (module M00535, partly present)
1. Pyruvate <=> (R)-2-Methylmalate. Reaction R07399. No gene is listed for this step.
2. (R)-2-Methylmalate <=> 2-Methylmaleate. (R)-2-Methylmalate <=> 2-Methylmaleate + H2O (R03896, EC 4.2.1.35). Catalysed by 3-isopropylmalate/(R)-2-methylmalate dehydratase large subunit: 18444053, 18444054; 3-isopropylmalate/(R)-2-methylmalate dehydratase small subunit: 105420440, 105420441, 18431384.
3. 2-Methylmaleate <=> D-erythro-3-Methylmalate. 2-Methylmaleate + H2O <=> D-erythro-3-Methylmalate (R03898, EC 4.2.1.35). Catalysed by 3-isopropylmalate/(R)-2-methylmalate dehydratase large subunit: 18444053, 18444054; 3-isopropylmalate/(R)-2-methylmalate dehydratase small subunit: 105420440, 105420441, 18431384.
4. D-erythro-3-Methylmalate <=> 2-Oxobutanoate. 2-Oxobutanoate + CO2 + NADH + H+ <=> D-erythro-3-Methylmalate + NAD+ (R00994, EC 1.1.1.85). Catalysed by 3-isopropylmalate dehydrogenase: 18435895.

## Galactose degradation, Leloir pathway, galactose => alpha-D-glucose-1P (module M00632, partly present)
1. D-Galactose <=> alpha-D-Galactose (R10619, EC 5.1.3.3). Catalysed by aldose 1-epimerase: 18422271, 18422407.
2. alpha-D-Galactose <=> alpha-D-Galactose 1-phosphate. Reaction R01092. No gene is listed for this step.
3. alpha-D-Galactose 1-phosphate + UDP-glucose <=> UDP-alpha-D-galactose + D-Glucose 1-phosphate. UDP-glucose + alpha-D-Galactose 1-phosphate <=> D-Glucose 1-phosphate + UDP-alpha-D-galactose (R00955, EC 2.7.7.12). Catalysed by UDPglucose--hexose-1-phosphate uridylyltransferase: 18421433.
4. UDP-alpha-D-galactose <=> UDP-glucose. UDP-glucose <=> UDP-alpha-D-galactose (R00291, EC 5.1.3.2). Catalysed by UDP-glucose 4-epimerase: 18439266, 18439267, 18447706.
